Lipopolysaccharide biosynthesis - Burkholderia sp. MS455
KEGG pathway buv00540
Organism: Burkholderia sp. MS455 (Prokaryotes > Bacteria > Betaproteobacteria > Burkholderia)
The steps and any description are KEGG's general ones. This genome's genes are matched to them by orthology.
Only part of this genome's gene assignments is listed here.
Class: Metabolism > Glycan biosynthesis and metabolism

Lipopolysaccharide (LPS) is the major component of the outer membrane of Gram-negative bacteria consisting of three domains: a hydrophobic anchor called lipid A, a non-repeating core oligosaccharide (OS) and a repetitive glycan polymer called O-antigen or O-polysaccharide (O-PS). The enzymes for the biosynthesis of lipid A are well conserved among Gram-negative bacterial species. The core OS connecting lipid A with O-antigen is divided into inner and outer parts. Five core types, K-12 and R1-R4, are identified in Escherichia coli, with the common inner part composed of Kdo (ketodeoxyoctulosonic acid) and Hep (heptose) residues and the outer part made of various sugar residues. O-antigen is the most variable part used for serotyping of pathogenic Escherichia coli, where about 170 types are known. All three domains are involved in toxicity, pathogenicity, antimicrobial resistance and other activities.

Reactions
UDP-N-acetyl-alpha-D-glucosamine => UDP-3-O-(3-hydroxytetradecanoyl)-N-acetylglucosamine. (3R)-3-Hydroxytetradecanoyl-[acyl-carrier protein] + UDP-N-acetyl-alpha-D-glucosamine <=> Acyl-carrier protein + UDP-3-O-(3-hydroxytetradecanoyl)-N-acetylglucosamine (R04567, EC 2.3.1.129). Catalysed by UDP-N-acetylglucosamine acyltransferase: lpxA (FPJ27_30275).
